trehalose biosynthesis IV in an organism or community that the file does not name
Subsystem of filtered-Reactions.tbl (DriesClose/Validation-PaRMMoSaHN), a genome-scale metabolic model of an organism or community that the file does not name. It holds 3 reactions and 4 genes.

1. Maltose alpha-D-glucosylmutase, EC 5.4.99.16
   Maltose ⇌ TRHL  (cytosol)
   Genes: HFBJIN_04085 or HFBJIN_07795 or HFBJIN_12075 or HFBJIN_24085
   KEGG R01557, R06218; MetaNetX MNXR101757

2. Maltose alpha-D-glucosylmutase, EC 5.4.99.16
   alpha-Maltose ⇌ TRHL  (cytosol)
   Genes: HFBJIN_04085 or HFBJIN_07795 or HFBJIN_12075 or HFBJIN_24085

3. Maltose alpha-D-glucosylmutase, EC 5.4.99.16
   beta-Maltose ⇌ TRHL  (cytosol)
   Genes: HFBJIN_04085 or HFBJIN_07795 or HFBJIN_12075 or HFBJIN_24085